A KEGG organism pathway
Organism: Mycolicibacterium mucogenicum (Prokaryotes > Bacteria > Actinomycetota > Mycolicibacterium)
Derived from the reference map by orthology, which does not show that the pathway is active here.
Only part of this genome's gene assignments is listed here.

Reaction sequence 1
(1) Nitrate => Nitrite. Nitrite + Acceptor + H2O <=> Nitrate + Reduced acceptor (R00798, EC 1.7.99.-). Catalysed by nitrate reductase / nitrite oxidoreductase, beta subunit: narH (C1S78_027990); nitrate reductase gamma subunit: narI (C1S78_027980). Alternatively: Nitrate + Hydroquinone <=> Nitrite + Quinone + H2O (R09497, EC 1.7.5.1). Catalysed by nitrate reductase / nitrite oxidoreductase, beta subunit: narH; nitrate reductase gamma subunit: narI.
(2) Nitrite => Ammonia. Ammonia + 3 NAD+ + 2 H2O <=> Nitrite + 3 NADH + 3 H+ (R00787, EC 1.7.1.15). Catalysed by nitrite reductase (NADH) large subunit: nirB (C1S78_001420); nitrite reductase (NADH) small subunit: nirD (C1S78_001425).

This pathway is Nitrogen cycle - Mycolicibacterium mucogenicum.
KEGG pathway mmuc01310
Class: Pathway map

Modules complete in this genome
  Dissimilatory nitrate reduction, nitrate => ammonia (M00530)
